Path2Models BMID000000140907: Valine, leucine and isoleucine biosynthesis
Organism: Pedobacter heparinus (strain ATCC 13125 / DSM 2366 / NCIB 9290)
25 reactions and 27 genes.
The model assigns no subsystems; reactions are grouped by the KEGG pathway of their KEGG reaction, so a group may be only a fragment of its pathway. Arrows are two-way because the pipeline did not curate directions.

reaction | equation | compartment | EC | gene rule | PMID
MNXR15483_i: R03898 | H2O + citraconate(2-) ⇌ D-erythro-3-methylmalate(2-) | intracellular | 4.2.1.35 | Phep_3425 or Phep_3426 | -
MNXR14719_i: (2R,3S)-3-methylmalate:NAD+ oxidoreductase | NADH(2-) + CO(2) + 2-oxobutanoate ⇌ D-erythro-3-methylmalate(2-) + NAD(+) | intracellular | 1.1.1.85, 1.1.1.n5 | Phep_3428 | -
MNXR5732_i: L-leucine:NAD+ oxidoreductase (deaminating) | H(+) + NADH(2-) + NH4(+) + 4-methyl-2-oxopentanoate ⇌ L-leucine zwitterion + H2O + NAD(+) | intracellular | 1.4.1.9 | Phep_1400 or Phep_0259 or Phep_1220 or Phep_3417 or MetaCyc_GHL9_1417_MONOMER | -
MNXR31792_i: L-Leucine:2-oxoglutarate aminotransferase | 4-methyl-2-oxopentanoate + L-glutamate ⇌ L-leucine zwitterion + 2-oxoglutarate | intracellular | 2.6.1.42, 2.6.1.6, 2.6.1.67 | Phep_0259 or Phep_1220 or Phep_3417 or Phep_1400 or MetaCyc_GHL9_3454_MONOMER or MetaCyc_GHL9_260_MONOMER | -
MNXR32586_i: L-Valine:2-oxoglutarate aminotransferase | 3-methyl-2-oxobutanoate + L-glutamate ⇌ L-valine zwitterion + 2-oxoglutarate | intracellular | 2.6.1.42, 2.6.1.6 | Phep_0259 or Phep_1220 or Phep_3417 or Phep_1400 or MetaCyc_GHL9_3454_MONOMER or MetaCyc_GHL9_260_MONOMER | -
MNXR31743_i: L-Isoleucine:2-oxoglutarate aminotransferase | 2-oxoglutarate + L-isoleucine zwitterion ⇌ (S)-3-methyl-2-oxovalerate + L-glutamate | intracellular | 2.6.1.42, 2.6.1.67 | Phep_0259 or Phep_1220 or Phep_3417 or Phep_1400 or MetaCyc_GHL9_3454_MONOMER or MetaCyc_GHL9_260_MONOMER | -
MNXR1536_i: (R)-2,3-Dihydroxy-3-methylpentanoate hydro-lyase | H2O + (S)-3-methyl-2-oxovalerate ⇌ (2R,3R)-2,3-dihydroxy-3-methylpentanoate | intracellular | 4.2.1.9 | Phep_2315 or Phep_3418 or MetaCyc_GHL9_3455_MONOMER or MetaCyc_GHL9_2338_MONOMER | -
MNXR15892_i: (R)-2,3-Dihydroxy-3-methylpentanoate:NADP+ oxidoreductase (isomerizing) | H(+) + (R)-3-hydroxy-3-methyl-2-oxopentanoate + NADPH ⇌ (2R,3R)-2,3-dihydroxy-3-methylpentanoate + NADP(+) | intracellular | 1.1.1.86 | Phep_3422 | -
MNXR15675_i: (R)-2,3-Dihydroxy-3-methylbutanoate:NADP+ oxidoreductase (isomerizing) | H(+) + 3-hydroxy-3-methyl-2-oxobutanoate + NADPH ⇌ NADP(+) + 2,3-dihydroxy-3-methylbutanoate | intracellular | 1.1.1.86 | Phep_3422 | -
MNXR1535_i: 2,3-Dihydroxy-3-methylbutanoate hydro-lyase | 2,3-dihydroxy-3-methylbutanoate ⇌ H2O + 3-methyl-2-oxobutanoate | intracellular | 4.2.1.9 | Phep_2315 or Phep_3418 or MetaCyc_GHL9_3455_MONOMER or MetaCyc_GHL9_2338_MONOMER | -
MNXR3135_i: acetyl-CoA:3-methyl-2-oxobutanoate C-acetyltransferase (thioester-hydrolysing, carboxymethyl-forming) | H2O + acetyl-CoA(4-) + 3-methyl-2-oxobutanoate ⇌ H(+) + CoA + (2S)-2-isopropylmalate(2-) | intracellular | 2.3.3.13, 4.1.3.12 | Phep_3424 or MetaCyc_GHL9_3461_MONOMER | -
MNXR3134_i: 2-Isopropylmalate hydro-lyase | (2S)-2-isopropylmalate(2-) ⇌ 2-isopropylmaleate(2-) + H2O | intracellular | 4.2.1.33 | Phep_3425 or Phep_3426 or MetaCyc_GHL9_3463_MONOMER or MetaCyc_GHL9_3462_MONOMER | -
MNXR3133_i: 3-Isopropylmalate hydro-lyase | (2R,3S)-3-isopropylmalate(2-) ⇌ 2-isopropylmaleate(2-) + H2O | intracellular | 4.2.1.33 | Phep_3425 or Phep_3426 or MetaCyc_GHL9_3463_MONOMER or MetaCyc_GHL9_3462_MONOMER | -
MNXR14818_i: L-Valine:NAD+ oxidoreductase(deaminating) | H(+) + NADH(2-) + NH4(+) + 3-methyl-2-oxobutanoate ⇌ L-valine zwitterion + H2O + NAD(+) | intracellular | 1.4.1.23, 1.4.1.9 | Phep_1400 or Phep_0259 or Phep_1220 or Phep_3417 | -
MNXR3132_i: 3-Isopropylmalate:NAD+ oxidoreductase | H(+) + NADH(2-) + (2S)-2-isopropyl-3-oxosuccinate(2-) ⇌ NAD(+) + (2R,3S)-3-isopropylmalate(2-) | intracellular | 1.1.1.85 | Phep_3428 or MetaCyc_GHL9_3465_MONOMER | -
MNXR14982_i: L-Isoleucine:NAD+ oxidoreductase(deaminating) | H2O + L-isoleucine zwitterion + NAD(+) ⇌ H(+) + NADH(2-) + NH4(+) + (S)-3-methyl-2-oxovalerate | intracellular | 1.4.1.9 | Phep_1400 or Phep_0259 or Phep_1220 or Phep_3417 | -
MNXR5058_i: L-threonine ammonia-lyase (2-oxobutanoate-forming) | NH4(+) + 2-oxobutanoate ⇌ L-threonine zwitterion | intracellular | 4.3.1.19 | Phep_3429 or MetaCyc_GHL9_3466_MONOMER | -
MNXR5342_i: L-Valine:pyruvate aminotransferase | 3-methyl-2-oxobutanoate + L-alanine zwitterion ⇌ L-valine zwitterion + pyruvate | intracellular | 2.6.1.66 | Phep_0259 or Phep_1220 or Phep_1400 or Phep_3417 | -
MNXR8806_i: R07399 | H2O + acetyl-CoA(4-) + pyruvate ⇌ H(+) + CoA + D-citramalate(2-) | intracellular | 2.3.1.182 | Phep_3427 | -
MNXR7636_i: (R)-2-Methylmalate hydro-lyase | H2O + citraconate(2-) ⇌ D-citramalate(2-) | intracellular | 4.2.1.35 | Phep_3425 or Phep_3426 | -
MNXR385_i: pyruvate:2-oxobutanoate acetaldehydetransferase (decarboxylating) | H(+) + 2-oxobutanoate + pyruvate ⇌ (S)-2-hydroxy-2-ethyl-3-oxobutanoate + CO(2) | intracellular | 2.2.1.6, 4.1.3.18 | Phep_3419 or Phep_3420 or MetaCyc_GHL9_3457_MONOMER or MetaCyc_GHL9_3456_MONOMER | -
MNXR15893_i: (S)-2-Aceto-2-hydroxybutanoate:NADP+ oxidoreductase (isomerizing) | (S)-2-hydroxy-2-ethyl-3-oxobutanoate ⇌ (R)-3-hydroxy-3-methyl-2-oxopentanoate | intracellular | 1.1.1.86, 5.4.99.3 | Phep_3422 | -
MNXR392_i: pyruvate:pyruvate acetaldehydetransferase (decarboxylating) | H(+) + 2 pyruvate ⇌ CO(2) + 2-acetyllactate | intracellular | 2.2.1.6, 4.1.3.18 | Phep_3419 or Phep_3420 or MetaCyc_GHL9_3457_MONOMER or MetaCyc_GHL9_3456_MONOMER | -
MNXR6714_i: 2-Acetolactate methylmutase | 3-hydroxy-3-methyl-2-oxobutanoate ⇌ 2-acetyllactate | intracellular | 1.1.1.86, 5.4.99.3 | Phep_3422 | -
MNXR3962_i: R01652 | H(+) + (2S)-2-isopropyl-3-oxosuccinate(2-) ⇌ CO(2) + 4-methyl-2-oxopentanoate | intracellular | 1.1.1.85 | Phep_3428 | -